Organism: Homo sapiens

Associated metabolites
PA(18:3(9Z,12Z,15Z)/20:0); PA(18:3(9Z,12Z,15Z)/20:1(11Z)); PA(18:3(9Z,12Z,15Z)/20:2(11Z,14Z)); PA(18:3(9Z,12Z,15Z)/20:3(5Z,11Z,14Z)-O(8,9)); PA(18:3(9Z,12Z,15Z)/20:3(5Z,8Z,11Z)); PA(18:3(9Z,12Z,15Z)/20:3(5Z,8Z,11Z)-O(14R,15S)); PA(18:3(9Z,12Z,15Z)/20:3(5Z,8Z,14Z)-O(11S,12R)); PA(18:3(9Z,12Z,15Z)/20:3(6,8,11)-OH(5)); PA(18:3(9Z,12Z,15Z)/20:3(8Z,11Z,14Z)); PA(18:3(9Z,12Z,15Z)/20:3(8Z,11Z,14Z)-2OH(5,6)); PA(18:3(9Z,12Z,15Z)/20:3(8Z,11Z,14Z)-O(5,6)); PA(18:3(9Z,12Z,15Z)/20:4(5E,8Z,12Z,14Z)-OH(11R)); PA(18:3(9Z,12Z,15Z)/20:4(5Z,7E,11Z,14Z)-OH(9)); PA(18:3(9Z,12Z,15Z)/20:4(5Z,8Z,10E,14Z)-OH(12S)); PA(18:3(9Z,12Z,15Z)/20:4(5Z,8Z,11Z,13E)+=O(15)); PA(18:3(9Z,12Z,15Z)/20:4(5Z,8Z,11Z,13E)-OH(15S)); PA(18:3(9Z,12Z,15Z)/20:4(5Z,8Z,11Z,14Z)); PA(18:3(9Z,12Z,15Z)/20:4(5Z,8Z,11Z,14Z)-OH(16R)); PA(18:3(9Z,12Z,15Z)/20:4(5Z,8Z,11Z,14Z)-OH(17)); PA(18:3(9Z,12Z,15Z)/20:4(5Z,8Z,11Z,14Z)-OH(18R)); PA(18:3(9Z,12Z,15Z)/20:4(5Z,8Z,11Z,14Z)-OH(19S)); PA(18:3(9Z,12Z,15Z)/20:4(5Z,8Z,11Z,14Z)-OH(20)); PA(18:3(9Z,12Z,15Z)/20:4(6E,8Z,11Z,13E)-2OH(5S,15S)); PA(18:3(9Z,12Z,15Z)/20:4(6E,8Z,11Z,14Z)+=O(5)); PA(18:3(9Z,12Z,15Z)/20:4(6E,8Z,11Z,14Z)-OH(5S)); PA(18:3(9Z,12Z,15Z)/20:4(6Z,8E,10E,14Z)-2OH(5S,12R)); PA(18:3(9Z,12Z,15Z)/20:4(7E,9E,11Z,13E)-3OH(5S,6R,15S)); PA(18:3(9Z,12Z,15Z)/20:4(8Z,11Z,14Z,17Z)); PA(18:3(9Z,12Z,15Z)/20:4(8Z,11Z,14Z,17Z)-2OH(5S,6R)); PA(18:3(9Z,12Z,15Z)/20:5(5Z,8Z,10E,14Z,17Z)-OH(12)); PA(18:3(9Z,12Z,15Z)/20:5(5Z,8Z,11Z,14Z,16E)-OH(18)); PA(18:3(9Z,12Z,15Z)/20:5(5Z,8Z,11Z,14Z,16E)-OH(18R)); PA(18:3(9Z,12Z,15Z)/20:5(5Z,8Z,11Z,14Z,17Z)); PA(18:3(9Z,12Z,15Z)/20:5(6E,8Z,11Z,14Z,17Z)-OH(5)); PA(18:3(9Z,12Z,15Z)/20:5(7Z,9Z,11E,13E,17Z)-3OH(5,6,15)); PA(18:3(9Z,12Z,15Z)/22:0); PA(18:3(9Z,12Z,15Z)/22:1(13Z)); PA(18:3(9Z,12Z,15Z)/22:2(13Z,16Z)); PA(18:3(9Z,12Z,15Z)/22:4(7Z,10Z,13Z,16Z)); PA(18:3(9Z,12Z,15Z)/22:5(4Z,7Z,10Z,13Z,16Z)); PA(18:3(9Z,12Z,15Z)/22:5(4Z,7Z,10Z,13Z,19Z)-O(16,17)); PA(18:3(9Z,12Z,15Z)/22:5(7Z,10Z,13Z,16Z,19Z)); PA(18:3(9Z,12Z,15Z)/22:6(4Z,7Z,10Z,12E,16Z,19Z)-OH(14)); PA(18:3(9Z,12Z,15Z)/22:6(4Z,7Z,10Z,13E,15E,19Z)-OH(17)); PA(18:3(9Z,12Z,15Z)/22:6(4Z,7Z,10Z,13Z,16Z,19Z)); PA(18:3(9Z,12Z,15Z)/22:6(4Z,7Z,11E,13Z,15E,19Z)-2OH(10S,17)); PA(18:3(9Z,12Z,15Z)/22:6(4Z,8Z,10Z,13Z,16Z,19Z)-OH(7)); PA(18:3(9Z,12Z,15Z)/22:6(5Z,7Z,10Z,13Z,16Z,19Z)-OH(4)); PA(18:3(9Z,12Z,15Z)/22:6(5Z,8E,10Z,13Z,15E,19Z)-2OH(7S, 17S)); PA(18:3(9Z,12Z,15Z)/24:0); PA(18:3(9Z,12Z,15Z)/24:1(15Z)); PA(18:3(9Z,12Z,15Z)/5-iso PGF2VI); PA(18:3(9Z,12Z,15Z)/6 keto-PGF1alpha); PA(18:3(9Z,12Z,15Z)/LTE4); PA(18:3(9Z,12Z,15Z)/PGD1); PA(18:3(9Z,12Z,15Z)/PGD2); PA(18:3(9Z,12Z,15Z)/PGE1); PA(18:3(9Z,12Z,15Z)/PGE2); PA(18:3(9Z,12Z,15Z)/PGF1alpha); PA(18:3(9Z,12Z,15Z)/PGF2alpha); PA(18:3(9Z,12Z,15Z)/PGJ2); PA(18:3(9Z,12Z,15Z)/TXB2); PA(18:4(6Z,9Z,12Z,15Z)/14:0); PA(18:4(6Z,9Z,12Z,15Z)/14:1(9Z)); PA(18:4(6Z,9Z,12Z,15Z)/15:0); PA(18:4(6Z,9Z,12Z,15Z)/16:0); PA(18:4(6Z,9Z,12Z,15Z)/16:1(9Z)); PA(18:4(6Z,9Z,12Z,15Z)/18:0); PA(18:4(6Z,9Z,12Z,15Z)/18:1(11Z)); PA(18:4(6Z,9Z,12Z,15Z)/18:1(12Z)-2OH(9,10)); PA(18:4(6Z,9Z,12Z,15Z)/18:1(12Z)-O(9S,10R)); PA(18:4(6Z,9Z,12Z,15Z)/18:1(9Z)); PA(18:4(6Z,9Z,12Z,15Z)/18:1(9Z)-O(12,13)); PA(18:4(6Z,9Z,12Z,15Z)/18:2(10E,12Z)+=O(9)); PA(18:4(6Z,9Z,12Z,15Z)/18:2(9Z,11E)+=O(13)); PA(18:4(6Z,9Z,12Z,15Z)/18:2(9Z,12Z)); PA(18:4(6Z,9Z,12Z,15Z)/18:3(10,12,15)-OH(9)); PA(18:4(6Z,9Z,12Z,15Z)/18:3(6Z,9Z,12Z)); PA(18:4(6Z,9Z,12Z,15Z)/18:3(9,11,15)-OH(13)); PA(18:4(6Z,9Z,12Z,15Z)/18:3(9Z,12Z,15Z)); PA(18:4(6Z,9Z,12Z,15Z)/18:4(6Z,9Z,12Z,15Z)); PA(18:4(6Z,9Z,12Z,15Z)/20:0); PA(18:4(6Z,9Z,12Z,15Z)/20:1(11Z)); PA(18:4(6Z,9Z,12Z,15Z)/20:2(11Z,14Z)); PA(18:4(6Z,9Z,12Z,15Z)/20:3(5Z,11Z,14Z)-O(8,9)); PA(18:4(6Z,9Z,12Z,15Z)/20:3(5Z,8Z,11Z)); PA(18:4(6Z,9Z,12Z,15Z)/20:3(5Z,8Z,11Z)-O(14R,15S)); PA(18:4(6Z,9Z,12Z,15Z)/20:3(5Z,8Z,14Z)-O(11S,12R)); PA(18:4(6Z,9Z,12Z,15Z)/20:3(6,8,11)-OH(5)); PA(18:4(6Z,9Z,12Z,15Z)/20:3(8Z,11Z,14Z)); PA(18:4(6Z,9Z,12Z,15Z)/20:3(8Z,11Z,14Z)-2OH(5,6)); PA(18:4(6Z,9Z,12Z,15Z)/20:3(8Z,11Z,14Z)-O(5,6)); PA(18:4(6Z,9Z,12Z,15Z)/20:4(5E,8Z,12Z,14Z)-OH(11R)); PA(18:4(6Z,9Z,12Z,15Z)/20:4(5Z,7E,11Z,14Z)-OH(9)); PA(18:4(6Z,9Z,12Z,15Z)/20:4(5Z,8Z,10E,14Z)-OH(12S)); PA(18:4(6Z,9Z,12Z,15Z)/20:4(5Z,8Z,11Z,13E)+=O(15)); PA(18:4(6Z,9Z,12Z,15Z)/20:4(5Z,8Z,11Z,13E)-OH(15S)); PA(18:4(6Z,9Z,12Z,15Z)/20:4(5Z,8Z,11Z,14Z)); PA(18:4(6Z,9Z,12Z,15Z)/20:4(5Z,8Z,11Z,14Z)-OH(16R)); PA(18:4(6Z,9Z,12Z,15Z)/20:4(5Z,8Z,11Z,14Z)-OH(17)); PA(18:4(6Z,9Z,12Z,15Z)/20:4(5Z,8Z,11Z,14Z)-OH(18R)); PA(18:4(6Z,9Z,12Z,15Z)/20:4(5Z,8Z,11Z,14Z)-OH(19S)); PA(18:4(6Z,9Z,12Z,15Z)/20:4(5Z,8Z,11Z,14Z)-OH(20)); PA(18:4(6Z,9Z,12Z,15Z)/20:4(6E,8Z,11Z,13E)-2OH(5S,15S)); PA(18:4(6Z,9Z,12Z,15Z)/20:4(6E,8Z,11Z,14Z)+=O(5)); PA(18:4(6Z,9Z,12Z,15Z)/20:4(6E,8Z,11Z,14Z)-OH(5S)); PA(18:4(6Z,9Z,12Z,15Z)/20:4(6Z,8E,10E,14Z)-2OH(5S,12R)); PA(18:4(6Z,9Z,12Z,15Z)/20:4(7E,9E,11Z,13E)-3OH(5S,6R,15S)); PA(18:4(6Z,9Z,12Z,15Z)/20:4(8Z,11Z,14Z,17Z)); PA(18:4(6Z,9Z,12Z,15Z)/20:4(8Z,11Z,14Z,17Z)-2OH(5S,6R)); PA(18:4(6Z,9Z,12Z,15Z)/20:5(5Z,8Z,10E,14Z,17Z)-OH(12)); PA(18:4(6Z,9Z,12Z,15Z)/20:5(5Z,8Z,11Z,14Z,16E)-OH(18)); PA(18:4(6Z,9Z,12Z,15Z)/20:5(5Z,8Z,11Z,14Z,16E)-OH(18R)); PA(18:4(6Z,9Z,12Z,15Z)/20:5(5Z,8Z,11Z,14Z,17Z)); PA(18:4(6Z,9Z,12Z,15Z)/20:5(6E,8Z,11Z,14Z,17Z)-OH(5)); PA(18:4(6Z,9Z,12Z,15Z)/20:5(7Z,9Z,11E,13E,17Z)-3OH(5,6,15)); PA(18:4(6Z,9Z,12Z,15Z)/22:0); PA(18:4(6Z,9Z,12Z,15Z)/22:1(13Z)); PA(18:4(6Z,9Z,12Z,15Z)/22:2(13Z,16Z)); PA(18:4(6Z,9Z,12Z,15Z)/22:4(7Z,10Z,13Z,16Z)); PA(18:4(6Z,9Z,12Z,15Z)/22:5(4Z,7Z,10Z,13Z,16Z)); PA(18:4(6Z,9Z,12Z,15Z)/22:5(4Z,7Z,10Z,13Z,19Z)-O(16,17)); PA(18:4(6Z,9Z,12Z,15Z)/22:5(7Z,10Z,13Z,16Z,19Z)); PA(18:4(6Z,9Z,12Z,15Z)/22:6(4Z,7Z,10Z,12E,16Z,19Z)-OH(14)); PA(18:4(6Z,9Z,12Z,15Z)/22:6(4Z,7Z,10Z,13E,15E,19Z)-OH(17)); PA(18:4(6Z,9Z,12Z,15Z)/22:6(4Z,7Z,10Z,13Z,16Z,19Z)); PA(18:4(6Z,9Z,12Z,15Z)/22:6(4Z,7Z,11E,13Z,15E,19Z)-2OH(10S,17)); PA(18:4(6Z,9Z,12Z,15Z)/22:6(4Z,8Z,10Z,13Z,16Z,19Z)-OH(7)); PA(18:4(6Z,9Z,12Z,15Z)/22:6(5Z,7Z,10Z,13Z,16Z,19Z)-OH(4)); PA(18:4(6Z,9Z,12Z,15Z)/22:6(5Z,8E,10Z,13Z,15E,19Z)-2OH(7S, 17S)); PA(18:4(6Z,9Z,12Z,15Z)/24:0); PA(18:4(6Z,9Z,12Z,15Z)/24:1(15Z)); PA(18:4(6Z,9Z,12Z,15Z)/5-iso PGF2VI); PA(18:4(6Z,9Z,12Z,15Z)/6 keto-PGF1alpha); PA(18:4(6Z,9Z,12Z,15Z)/LTE4); PA(18:4(6Z,9Z,12Z,15Z)/PGD1); PA(18:4(6Z,9Z,12Z,15Z)/PGD2); PA(18:4(6Z,9Z,12Z,15Z)/PGE1); PA(18:4(6Z,9Z,12Z,15Z)/PGE2); PA(18:4(6Z,9Z,12Z,15Z)/PGF1alpha); PA(18:4(6Z,9Z,12Z,15Z)/PGF2alpha); PA(18:4(6Z,9Z,12Z,15Z)/PGJ2); PA(18:4(6Z,9Z,12Z,15Z)/TXB2); PA(19:0/18:1(12Z)-2OH(9,10)); PA(19:0/18:1(12Z)-O(9S,10R)); PA(19:0/18:1(9Z)-O(12,13)); PA(19:0/18:2(10E,12Z)+=O(9)); PA(19:0/18:2(9Z,11E)+=O(13)); PA(19:0/18:3(10,12,15)-OH(9)); PA(19:0/18:3(9,11,15)-OH(13)); PA(19:0/19:0); PA(19:0/20:0); PA(19:0/20:3(5Z,11Z,14Z)-O(8,9)); PA(19:0/20:3(5Z,8Z,11Z)-O(14R,15S)); PA(19:0/20:3(5Z,8Z,14Z)-O(11S,12R)); PA(19:0/20:3(6,8,11)-OH(5)); PA(19:0/20:3(8Z,11Z,14Z)-2OH(5,6)); PA(19:0/20:3(8Z,11Z,14Z)-O(5,6)); PA(19:0/20:4(5E,8Z,12Z,14Z)-OH(11R)); PA(19:0/20:4(5Z,7E,11Z,14Z)-OH(9)); PA(19:0/20:4(5Z,8Z,10E,14Z)-OH(12S)); PA(19:0/20:4(5Z,8Z,11Z,13E)+=O(15)); PA(19:0/20:4(5Z,8Z,11Z,13E)-OH(15S)); PA(19:0/20:4(5Z,8Z,11Z,14Z)-OH(16R)); PA(19:0/20:4(5Z,8Z,11Z,14Z)-OH(17)); PA(19:0/20:4(5Z,8Z,11Z,14Z)-OH(18R)); PA(19:0/20:4(5Z,8Z,11Z,14Z)-OH(19S)); PA(19:0/20:4(5Z,8Z,11Z,14Z)-OH(20)); PA(19:0/20:4(6E,8Z,11Z,13E)-2OH(5S,15S)); PA(19:0/20:4(6E,8Z,11Z,14Z)+=O(5)); PA(19:0/20:4(6E,8Z,11Z,14Z)-OH(5S)); PA(19:0/20:4(6Z,8E,10E,14Z)-2OH(5S,12R)); PA(19:0/20:4(7E,9E,11Z,13E)-3OH(5S,6R,15S)); PA(19:0/20:4(8Z,11Z,14Z,17Z)-2OH(5S,6R)); PA(19:0/20:5(5Z,8Z,10E,14Z,17Z)-OH(12)); PA(19:0/20:5(5Z,8Z,11Z,14Z,16E)-OH(18)); PA(19:0/20:5(5Z,8Z,11Z,14Z,16E)-OH(18R)); PA(19:0/20:5(6E,8Z,11Z,14Z,17Z)-OH(5)); PA(19:0/20:5(7Z,9Z,11E,13E,17Z)-3OH(5,6,15)); PA(19:0/21:0); PA(19:0/22:0); PA(19:0/22:5(4Z,7Z,10Z,13Z,19Z)-O(16,17)); PA(19:0/22:6(4Z,7Z,10Z,12E,16Z,19Z)-OH(14)); PA(19:0/22:6(4Z,7Z,10Z,13E,15E,19Z)-OH(17)); PA(19:0/22:6(4Z,7Z,11E,13Z,15E,19Z)-2OH(10S,17)); PA(19:0/22:6(4Z,8Z,10Z,13Z,16Z,19Z)-OH(7)); PA(19:0/22:6(5Z,7Z,10Z,13Z,16Z,19Z)-OH(4)); PA(19:0/22:6(5Z,8E,10Z,13Z,15E,19Z)-2OH(7S, 17S)); PA(19:0/5-iso PGF2VI); PA(19:0/6 keto-PGF1alpha); PA(19:0/a-21:0); PA(19:0/a-25:0); PA(19:0/i-20:0); PA(19:0/i-21:0); PA(19:0/i-22:0); PA(19:0/i-24:0); PA(19:0/LTE4); PA(19:0/PGD1); PA(19:0/PGD2); PA(19:0/PGE1); PA(19:0/PGE2); PA(19:0/PGF1alpha); PA(19:0/PGF2alpha); PA(19:0/PGJ2); PA(19:0/TXB2); PA(19:2(10Z,13Z)/18:1(12Z)-2OH(9,10)); PA(19:2(10Z,13Z)/18:1(12Z)-O(9S,10R)); PA(19:2(10Z,13Z)/18:1(9Z)-O(12,13)); PA(19:2(10Z,13Z)/18:2(10E,12Z)+=O(9)); PA(19:2(10Z,13Z)/18:2(9Z,11E)+=O(13)); PA(19:2(10Z,13Z)/18:3(10,12,15)-OH(9)); PA(19:2(10Z,13Z)/18:3(9,11,15)-OH(13)); PA(19:2(10Z,13Z)/20:3(5Z,11Z,14Z)-O(8,9)); PA(19:2(10Z,13Z)/20:3(5Z,8Z,11Z)-O(14R,15S)); PA(19:2(10Z,13Z)/20:3(5Z,8Z,14Z)-O(11S,12R)); PA(19:2(10Z,13Z)/20:3(6,8,11)-OH(5)); PA(19:2(10Z,13Z)/20:3(8Z,11Z,14Z)-2OH(5,6)); PA(19:2(10Z,13Z)/20:3(8Z,11Z,14Z)-O(5,6)); PA(19:2(10Z,13Z)/20:4(5E,8Z,12Z,14Z)-OH(11R)); PA(19:2(10Z,13Z)/20:4(5Z,7E,11Z,14Z)-OH(9)); PA(19:2(10Z,13Z)/20:4(5Z,8Z,10E,14Z)-OH(12S)); PA(19:2(10Z,13Z)/20:4(5Z,8Z,11Z,13E)+=O(15)); PA(19:2(10Z,13Z)/20:4(5Z,8Z,11Z,13E)-OH(15S)); PA(19:2(10Z,13Z)/20:4(5Z,8Z,11Z,14Z)-OH(16R)); PA(19:2(10Z,13Z)/20:4(5Z,8Z,11Z,14Z)-OH(17)); PA(19:2(10Z,13Z)/20:4(5Z,8Z,11Z,14Z)-OH(18R)); PA(19:2(10Z,13Z)/20:4(5Z,8Z,11Z,14Z)-OH(19S)); PA(19:2(10Z,13Z)/20:4(5Z,8Z,11Z,14Z)-OH(20)); PA(19:2(10Z,13Z)/20:4(6E,8Z,11Z,13E)-2OH(5S,15S)); PA(19:2(10Z,13Z)/20:4(6E,8Z,11Z,14Z)+=O(5)); PA(19:2(10Z,13Z)/20:4(6E,8Z,11Z,14Z)-OH(5S)); PA(19:2(10Z,13Z)/20:4(6Z,8E,10E,14Z)-2OH(5S,12R)); PA(19:2(10Z,13Z)/20:4(7E,9E,11Z,13E)-3OH(5S,6R,15S)); PA(19:2(10Z,13Z)/20:4(8Z,11Z,14Z,17Z)-2OH(5S,6R)); PA(19:2(10Z,13Z)/20:5(5Z,8Z,10E,14Z,17Z)-OH(12)); PA(19:2(10Z,13Z)/20:5(5Z,8Z,11Z,14Z,16E)-OH(18)); PA(19:2(10Z,13Z)/20:5(5Z,8Z,11Z,14Z,16E)-OH(18R)); PA(19:2(10Z,13Z)/20:5(6E,8Z,11Z,14Z,17Z)-OH(5)); PA(19:2(10Z,13Z)/20:5(7Z,9Z,11E,13E,17Z)-3OH(5,6,15)); PA(19:2(10Z,13Z)/22:5(4Z,7Z,10Z,13Z,19Z)-O(16,17)); PA(19:2(10Z,13Z)/22:6(4Z,7Z,10Z,12E,16Z,19Z)-OH(14)); PA(19:2(10Z,13Z)/22:6(4Z,7Z,10Z,13E,15E,19Z)-OH(17)); PA(19:2(10Z,13Z)/22:6(4Z,7Z,11E,13Z,15E,19Z)-2OH(10S,17)); PA(19:2(10Z,13Z)/22:6(4Z,8Z,10Z,13Z,16Z,19Z)-OH(7)); PA(19:2(10Z,13Z)/22:6(5Z,7Z,10Z,13Z,16Z,19Z)-OH(4)); PA(19:2(10Z,13Z)/22:6(5Z,8E,10Z,13Z,15E,19Z)-2OH(7S, 17S)); PA(19:2(10Z,13Z)/5-iso PGF2VI); PA(19:2(10Z,13Z)/6 keto-PGF1alpha); PA(19:2(10Z,13Z)/LTE4); PA(19:2(10Z,13Z)/PGD1); PA(19:2(10Z,13Z)/PGD2); PA(19:2(10Z,13Z)/PGE1); PA(19:2(10Z,13Z)/PGE2); PA(19:2(10Z,13Z)/PGF1alpha); PA(19:2(10Z,13Z)/PGF2alpha); PA(19:2(10Z,13Z)/PGJ2); PA(19:2(10Z,13Z)/TXB2); PA(20:0/10:0); PA(20:0/12:0); PA(20:0/13:0); PA(20:0/14:0); PA(20:0/14:1(9Z)); PA(20:0/15:0); PA(20:0/16:0); PA(20:0/16:1(9Z)); PA(20:0/17:0); PA(20:0/18:0); PA(20:0/18:1(11Z)); PA(20:0/18:1(12Z)-2OH(9,10)); PA(20:0/18:1(12Z)-O(9S,10R)); PA(20:0/18:1(9Z)); PA(20:0/18:1(9Z)-O(12,13)); PA(20:0/18:2(10E,12Z)+=O(9)); PA(20:0/18:2(9Z,11E)+=O(13)); PA(20:0/18:2(9Z,12Z)); PA(20:0/18:3(10,12,15)-OH(9)); PA(20:0/18:3(6Z,9Z,12Z)); PA(20:0/18:3(9,11,15)-OH(13)); PA(20:0/18:3(9Z,12Z,15Z)); PA(20:0/18:4(6Z,9Z,12Z,15Z)); PA(20:0/19:0); PA(20:0/20:0); PA(20:0/20:1(11Z)); PA(20:0/20:2(11Z,14Z)); PA(20:0/20:3(5Z,11Z,14Z)-O(8,9)); PA(20:0/20:3(5Z,8Z,11Z)); PA(20:0/20:3(5Z,8Z,11Z)-O(14R,15S)); PA(20:0/20:3(5Z,8Z,14Z)-O(11S,12R)); PA(20:0/20:3(6,8,11)-OH(5)); PA(20:0/20:3(8Z,11Z,14Z)); PA(20:0/20:3(8Z,11Z,14Z)-2OH(5,6)); PA(20:0/20:3(8Z,11Z,14Z)-O(5,6)); PA(20:0/20:4(5E,8Z,12Z,14Z)-OH(11R)); PA(20:0/20:4(5Z,7E,11Z,14Z)-OH(9)); PA(20:0/20:4(5Z,8Z,10E,14Z)-OH(12S)); PA(20:0/20:4(5Z,8Z,11Z,13E)+=O(15)); PA(20:0/20:4(5Z,8Z,11Z,13E)-OH(15S)); PA(20:0/20:4(5Z,8Z,11Z,14Z)); PA(20:0/20:4(5Z,8Z,11Z,14Z)-OH(16R)); PA(20:0/20:4(5Z,8Z,11Z,14Z)-OH(17)); PA(20:0/20:4(5Z,8Z,11Z,14Z)-OH(18R)); PA(20:0/20:4(5Z,8Z,11Z,14Z)-OH(19S)); PA(20:0/20:4(5Z,8Z,11Z,14Z)-OH(20)); PA(20:0/20:4(6E,8Z,11Z,13E)-2OH(5S,15S)); PA(20:0/20:4(6E,8Z,11Z,14Z)+=O(5)); PA(20:0/20:4(6E,8Z,11Z,14Z)-OH(5S)); PA(20:0/20:4(6Z,8E,10E,14Z)-2OH(5S,12R)); PA(20:0/20:4(7E,9E,11Z,13E)-3OH(5S,6R,15S)); PA(20:0/20:4(8Z,11Z,14Z,17Z)); PA(20:0/20:4(8Z,11Z,14Z,17Z)-2OH(5S,6R)); PA(20:0/20:5(5Z,8Z,10E,14Z,17Z)-OH(12)); PA(20:0/20:5(5Z,8Z,11Z,14Z,16E)-OH(18)); PA(20:0/20:5(5Z,8Z,11Z,14Z,16E)-OH(18R)); PA(20:0/20:5(5Z,8Z,11Z,14Z,17Z)); PA(20:0/20:5(6E,8Z,11Z,14Z,17Z)-OH(5)); PA(20:0/20:5(7Z,9Z,11E,13E,17Z)-3OH(5,6,15)); PA(20:0/21:0); PA(20:0/22:0); PA(20:0/22:1(13Z)); PA(20:0/22:2(13Z,16Z)); PA(20:0/22:4(7Z,10Z,13Z,16Z)); PA(20:0/22:5(4Z,7Z,10Z,13Z,16Z)); PA(20:0/22:5(4Z,7Z,10Z,13Z,19Z)-O(16,17)); PA(20:0/22:5(7Z,10Z,13Z,16Z,19Z)); PA(20:0/22:6(4Z,7Z,10Z,12E,16Z,19Z)-OH(14)); PA(20:0/22:6(4Z,7Z,10Z,13E,15E,19Z)-OH(17)); PA(20:0/22:6(4Z,7Z,10Z,13Z,16Z,19Z)); PA(20:0/22:6(4Z,7Z,11E,13Z,15E,19Z)-2OH(10S,17)); PA(20:0/22:6(4Z,8Z,10Z,13Z,16Z,19Z)-OH(7)); PA(20:0/22:6(5Z,7Z,10Z,13Z,16Z,19Z)-OH(4)); PA(20:0/22:6(5Z,8E,10Z,13Z,15E,19Z)-2OH(7S, 17S)); PA(20:0/24:0); PA(20:0/24:1(15Z)); PA(20:0/5-iso PGF2VI); PA(20:0/6 keto-PGF1alpha); PA(20:0/8:0); PA(20:0/a-13:0); PA(20:0/a-15:0); PA(20:0/a-17:0); PA(20:0/a-21:0); PA(20:0/a-25:0); PA(20:0/i-12:0); PA(20:0/i-13:0); PA(20:0/i-14:0); PA(20:0/i-15:0); PA(20:0/i-16:0); PA(20:0/i-17:0); PA(20:0/i-18:0); PA(20:0/i-19:0); PA(20:0/i-20:0); PA(20:0/i-21:0); PA(20:0/i-22:0); PA(20:0/i-24:0); PA(20:0/LTE4); PA(20:0/PGD1); PA(20:0/PGD2); PA(20:0/PGE1); PA(20:0/PGE2); PA(20:0/PGF1alpha); PA(20:0/PGF2alpha); PA(20:0/PGJ2); PA(20:0/TXB2); PA(20:1(11Z)/14:0); PA(20:1(11Z)/14:1(9Z)); PA(20:1(11Z)/15:0); PA(20:1(11Z)/16:0); PA(20:1(11Z)/16:1(9Z)); PA(20:1(11Z)/18:0); PA(20:1(11Z)/18:1(11Z)); PA(20:1(11Z)/18:1(12Z)-2OH(9,10)); PA(20:1(11Z)/18:1(12Z)-O(9S,10R)); PA(20:1(11Z)/18:1(9Z)); PA(20:1(11Z)/18:1(9Z)-O(12,13)); PA(20:1(11Z)/18:2(10E,12Z)+=O(9)); PA(20:1(11Z)/18:2(9Z,11E)+=O(13)); PA(20:1(11Z)/18:2(9Z,12Z)); PA(20:1(11Z)/18:3(10,12,15)-OH(9)); PA(20:1(11Z)/18:3(6Z,9Z,12Z)); PA(20:1(11Z)/18:3(9,11,15)-OH(13)); PA(20:1(11Z)/18:3(9Z,12Z,15Z)); PA(20:1(11Z)/18:4(6Z,9Z,12Z,15Z)); PA(20:1(11Z)/20:0); PA(20:1(11Z)/20:1(11Z)); PA(20:1(11Z)/20:2(11Z,14Z)); PA(20:1(11Z)/20:3(5Z,11Z,14Z)-O(8,9)); PA(20:1(11Z)/20:3(5Z,8Z,11Z)); PA(20:1(11Z)/20:3(5Z,8Z,11Z)-O(14R,15S)); PA(20:1(11Z)/20:3(5Z,8Z,14Z)-O(11S,12R)); PA(20:1(11Z)/20:3(6,8,11)-OH(5)); PA(20:1(11Z)/20:3(8Z,11Z,14Z)); PA(20:1(11Z)/20:3(8Z,11Z,14Z)-2OH(5,6)); PA(20:1(11Z)/20:3(8Z,11Z,14Z)-O(5,6)); PA(20:1(11Z)/20:4(5E,8Z,12Z,14Z)-OH(11R)); PA(20:1(11Z)/20:4(5Z,7E,11Z,14Z)-OH(9)); PA(20:1(11Z)/20:4(5Z,8Z,10E,14Z)-OH(12S)); PA(20:1(11Z)/20:4(5Z,8Z,11Z,13E)+=O(15)); PA(20:1(11Z)/20:4(5Z,8Z,11Z,13E)-OH(15S)); PA(20:1(11Z)/20:4(5Z,8Z,11Z,14Z)); PA(20:1(11Z)/20:4(5Z,8Z,11Z,14Z)-OH(16R)); PA(20:1(11Z)/20:4(5Z,8Z,11Z,14Z)-OH(17)); PA(20:1(11Z)/20:4(5Z,8Z,11Z,14Z)-OH(18R)); PA(20:1(11Z)/20:4(5Z,8Z,11Z,14Z)-OH(19S)); PA(20:1(11Z)/20:4(5Z,8Z,11Z,14Z)-OH(20)); PA(20:1(11Z)/20:4(6E,8Z,11Z,13E)-2OH(5S,15S)); PA(20:1(11Z)/20:4(6E,8Z,11Z,14Z)+=O(5)); PA(20:1(11Z)/20:4(6E,8Z,11Z,14Z)-OH(5S)); PA(20:1(11Z)/20:4(6Z,8E,10E,14Z)-2OH(5S,12R)); PA(20:1(11Z)/20:4(7E,9E,11Z,13E)-3OH(5S,6R,15S)); PA(20:1(11Z)/20:4(8Z,11Z,14Z,17Z)); PA(20:1(11Z)/20:4(8Z,11Z,14Z,17Z)-2OH(5S,6R)); PA(20:1(11Z)/20:5(5Z,8Z,10E,14Z,17Z)-OH(12)); PA(20:1(11Z)/20:5(5Z,8Z,11Z,14Z,16E)-OH(18)); PA(20:1(11Z)/20:5(5Z,8Z,11Z,14Z,16E)-OH(18R)); PA(20:1(11Z)/20:5(5Z,8Z,11Z,14Z,17Z)); PA(20:1(11Z)/20:5(6E,8Z,11Z,14Z,17Z)-OH(5)); PA(20:1(11Z)/20:5(7Z,9Z,11E,13E,17Z)-3OH(5,6,15)); PA(20:1(11Z)/22:0); PA(20:1(11Z)/22:1(13Z)); PA(20:1(11Z)/22:2(13Z,16Z)); PA(20:1(11Z)/22:4(7Z,10Z,13Z,16Z)); PA(20:1(11Z)/22:5(4Z,7Z,10Z,13Z,16Z)); PA(20:1(11Z)/22:5(4Z,7Z,10Z,13Z,19Z)-O(16,17)); PA(20:1(11Z)/22:5(7Z,10Z,13Z,16Z,19Z)); PA(20:1(11Z)/22:6(4Z,7Z,10Z,12E,16Z,19Z)-OH(14)); PA(20:1(11Z)/22:6(4Z,7Z,10Z,13E,15E,19Z)-OH(17)); PA(20:1(11Z)/22:6(4Z,7Z,10Z,13Z,16Z,19Z)); PA(20:1(11Z)/22:6(4Z,7Z,11E,13Z,15E,19Z)-2OH(10S,17)); PA(20:1(11Z)/22:6(4Z,8Z,10Z,13Z,16Z,19Z)-OH(7)); PA(20:1(11Z)/22:6(5Z,7Z,10Z,13Z,16Z,19Z)-OH(4)); PA(20:1(11Z)/22:6(5Z,8E,10Z,13Z,15E,19Z)-2OH(7S, 17S)); PA(20:1(11Z)/24:0); PA(20:1(11Z)/24:1(15Z)); PA(20:1(11Z)/5-iso PGF2VI); PA(20:1(11Z)/6 keto-PGF1alpha); PA(20:1(11Z)/LTE4); PA(20:1(11Z)/PGD1); PA(20:1(11Z)/PGD2); PA(20:1(11Z)/PGE1); PA(20:1(11Z)/PGE2); PA(20:1(11Z)/PGF1alpha); PA(20:1(11Z)/PGF2alpha); PA(20:1(11Z)/PGJ2); PA(20:1(11Z)/TXB2); PA(20:2(11Z,14Z)/14:0); PA(20:2(11Z,14Z)/14:1(9Z)); PA(20:2(11Z,14Z)/15:0); PA(20:2(11Z,14Z)/16:0); PA(20:2(11Z,14Z)/16:1(9Z)); PA(20:2(11Z,14Z)/18:0); PA(20:2(11Z,14Z)/18:1(11Z)); PA(20:2(11Z,14Z)/18:1(12Z)-2OH(9,10)); PA(20:2(11Z,14Z)/18:1(12Z)-O(9S,10R)); PA(20:2(11Z,14Z)/18:1(9Z)); PA(20:2(11Z,14Z)/18:1(9Z)-O(12,13)); PA(20:2(11Z,14Z)/18:2(10E,12Z)+=O(9)); PA(20:2(11Z,14Z)/18:2(9Z,11E)+=O(13)); PA(20:2(11Z,14Z)/18:2(9Z,12Z)); PA(20:2(11Z,14Z)/18:3(10,12,15)-OH(9)); PA(20:2(11Z,14Z)/18:3(6Z,9Z,12Z)); PA(20:2(11Z,14Z)/18:3(9,11,15)-OH(13)); PA(20:2(11Z,14Z)/18:3(9Z,12Z,15Z)); PA(20:2(11Z,14Z)/18:4(6Z,9Z,12Z,15Z)); PA(20:2(11Z,14Z)/20:0); PA(20:2(11Z,14Z)/20:1(11Z)); PA(20:2(11Z,14Z)/20:2(11Z,14Z)); PA(20:2(11Z,14Z)/20:3(5Z,11Z,14Z)-O(8,9)); PA(20:2(11Z,14Z)/20:3(5Z,8Z,11Z)); PA(20:2(11Z,14Z)/20:3(5Z,8Z,11Z)-O(14R,15S)); PA(20:2(11Z,14Z)/20:3(5Z,8Z,14Z)-O(11S,12R)); PA(20:2(11Z,14Z)/20:3(6,8,11)-OH(5)); PA(20:2(11Z,14Z)/20:3(8Z,11Z,14Z)); PA(20:2(11Z,14Z)/20:3(8Z,11Z,14Z)-2OH(5,6)); PA(20:2(11Z,14Z)/20:3(8Z,11Z,14Z)-O(5,6)); PA(20:2(11Z,14Z)/20:4(5E,8Z,12Z,14Z)-OH(11R)); PA(20:2(11Z,14Z)/20:4(5Z,7E,11Z,14Z)-OH(9)); PA(20:2(11Z,14Z)/20:4(5Z,8Z,10E,14Z)-OH(12S)); PA(20:2(11Z,14Z)/20:4(5Z,8Z,11Z,13E)+=O(15)); PA(20:2(11Z,14Z)/20:4(5Z,8Z,11Z,13E)-OH(15S)); PA(20:2(11Z,14Z)/20:4(5Z,8Z,11Z,14Z)); PA(20:2(11Z,14Z)/20:4(5Z,8Z,11Z,14Z)-OH(16R)); PA(20:2(11Z,14Z)/20:4(5Z,8Z,11Z,14Z)-OH(17)); PA(20:2(11Z,14Z)/20:4(5Z,8Z,11Z,14Z)-OH(18R)); PA(20:2(11Z,14Z)/20:4(5Z,8Z,11Z,14Z)-OH(19S)); PA(20:2(11Z,14Z)/20:4(5Z,8Z,11Z,14Z)-OH(20)); PA(20:2(11Z,14Z)/20:4(6E,8Z,11Z,13E)-2OH(5S,15S)); PA(20:2(11Z,14Z)/20:4(6E,8Z,11Z,14Z)+=O(5)); PA(20:2(11Z,14Z)/20:4(6E,8Z,11Z,14Z)-OH(5S)); PA(20:2(11Z,14Z)/20:4(6Z,8E,10E,14Z)-2OH(5S,12R)); PA(20:2(11Z,14Z)/20:4(7E,9E,11Z,13E)-3OH(5S,6R,15S)); PA(20:2(11Z,14Z)/20:4(8Z,11Z,14Z,17Z)); PA(20:2(11Z,14Z)/20:4(8Z,11Z,14Z,17Z)-2OH(5S,6R)); PA(20:2(11Z,14Z)/20:5(5Z,8Z,10E,14Z,17Z)-OH(12)); PA(20:2(11Z,14Z)/20:5(5Z,8Z,11Z,14Z,16E)-OH(18)); PA(20:2(11Z,14Z)/20:5(5Z,8Z,11Z,14Z,16E)-OH(18R)); PA(20:2(11Z,14Z)/20:5(5Z,8Z,11Z,14Z,17Z)); PA(20:2(11Z,14Z)/20:5(6E,8Z,11Z,14Z,17Z)-OH(5)); PA(20:2(11Z,14Z)/20:5(7Z,9Z,11E,13E,17Z)-3OH(5,6,15)); PA(20:2(11Z,14Z)/22:0); PA(20:2(11Z,14Z)/22:1(13Z)); PA(20:2(11Z,14Z)/22:2(13Z,16Z)); PA(20:2(11Z,14Z)/22:4(7Z,10Z,13Z,16Z)); PA(20:2(11Z,14Z)/22:5(4Z,7Z,10Z,13Z,16Z)); PA(20:2(11Z,14Z)/22:5(4Z,7Z,10Z,13Z,19Z)-O(16,17)); PA(20:2(11Z,14Z)/22:5(7Z,10Z,13Z,16Z,19Z)); PA(20:2(11Z,14Z)/22:6(4Z,7Z,10Z,12E,16Z,19Z)-OH(14)); PA(20:2(11Z,14Z)/22:6(4Z,7Z,10Z,13E,15E,19Z)-OH(17)); PA(20:2(11Z,14Z)/22:6(4Z,7Z,10Z,13Z,16Z,19Z)); PA(20:2(11Z,14Z)/22:6(4Z,7Z,11E,13Z,15E,19Z)-2OH(10S,17)); PA(20:2(11Z,14Z)/22:6(4Z,8Z,10Z,13Z,16Z,19Z)-OH(7)); PA(20:2(11Z,14Z)/22:6(5Z,7Z,10Z,13Z,16Z,19Z)-OH(4)); PA(20:2(11Z,14Z)/22:6(5Z,8E,10Z,13Z,15E,19Z)-2OH(7S, 17S)); PA(20:2(11Z,14Z)/24:0); PA(20:2(11Z,14Z)/24:1(15Z)); PA(20:2(11Z,14Z)/5-iso PGF2VI); PA(20:2(11Z,14Z)/6 keto-PGF1alpha); PA(20:2(11Z,14Z)/LTE4); PA(20:2(11Z,14Z)/PGD1); PA(20:2(11Z,14Z)/PGD2); PA(20:2(11Z,14Z)/PGE1); PA(20:2(11Z,14Z)/PGE2); PA(20:2(11Z,14Z)/PGF1alpha); PA(20:2(11Z,14Z)/PGF2alpha); PA(20:2(11Z,14Z)/PGJ2); PA(20:2(11Z,14Z)/TXB2); PA(20:3(5Z,11Z,14Z)-O(8,9)/10:0); PA(20:3(5Z,11Z,14Z)-O(8,9)/12:0); PA(20:3(5Z,11Z,14Z)-O(8,9)/13:0); PA(20:3(5Z,11Z,14Z)-O(8,9)/14:0); PA(20:3(5Z,11Z,14Z)-O(8,9)/14:1(9Z)); PA(20:3(5Z,11Z,14Z)-O(8,9)/15:0); PA(20:3(5Z,11Z,14Z)-O(8,9)/16:0); PA(20:3(5Z,11Z,14Z)-O(8,9)/16:1(9Z)); PA(20:3(5Z,11Z,14Z)-O(8,9)/17:0); PA(20:3(5Z,11Z,14Z)-O(8,9)/18:0); PA(20:3(5Z,11Z,14Z)-O(8,9)/18:1(11Z)); PA(20:3(5Z,11Z,14Z)-O(8,9)/18:1(9Z)); PA(20:3(5Z,11Z,14Z)-O(8,9)/18:2(9Z,11Z)); PA(20:3(5Z,11Z,14Z)-O(8,9)/18:2(9Z,12Z)); PA(20:3(5Z,11Z,14Z)-O(8,9)/18:3(6Z,9Z,12Z)); PA(20:3(5Z,11Z,14Z)-O(8,9)/18:3(9Z,12Z,15Z)); PA(20:3(5Z,11Z,14Z)-O(8,9)/18:4(6Z,9Z,12Z,15Z)); PA(20:3(5Z,11Z,14Z)-O(8,9)/19:0); PA(20:3(5Z,11Z,14Z)-O(8,9)/19:2(10Z,13Z)); PA(20:3(5Z,11Z,14Z)-O(8,9)/20:0); PA(20:3(5Z,11Z,14Z)-O(8,9)/20:1(11Z)); PA(20:3(5Z,11Z,14Z)-O(8,9)/20:2(11Z,14Z)); PA(20:3(5Z,11Z,14Z)-O(8,9)/20:3(5Z,8Z,11Z)); PA(20:3(5Z,11Z,14Z)-O(8,9)/20:3(8Z,11Z,14Z)); PA(20:3(5Z,11Z,14Z)-O(8,9)/20:4(5Z,8Z,11Z,14Z)); PA(20:3(5Z,11Z,14Z)-O(8,9)/20:4(8Z,11Z,14Z,17Z)); PA(20:3(5Z,11Z,14Z)-O(8,9)/20:5(5Z,8Z,11Z,14Z,17Z)); PA(20:3(5Z,11Z,14Z)-O(8,9)/21:0); PA(20:3(5Z,11Z,14Z)-O(8,9)/22:0); PA(20:3(5Z,11Z,14Z)-O(8,9)/22:1(13Z)); PA(20:3(5Z,11Z,14Z)-O(8,9)/22:2(13Z,16Z)); PA(20:3(5Z,11Z,14Z)-O(8,9)/22:4(7Z,10Z,13Z,16Z)); PA(20:3(5Z,11Z,14Z)-O(8,9)/22:5(4Z,7Z,10Z,13Z,16Z)); PA(20:3(5Z,11Z,14Z)-O(8,9)/22:5(7Z,10Z,13Z,16Z,19Z)); PA(20:3(5Z,11Z,14Z)-O(8,9)/22:6(4Z,7Z,10Z,13Z,16Z,19Z)); PA(20:3(5Z,11Z,14Z)-O(8,9)/24:0); PA(20:3(5Z,11Z,14Z)-O(8,9)/24:1(15Z)); PA(20:3(5Z,11Z,14Z)-O(8,9)/2:0); PA(20:3(5Z,11Z,14Z)-O(8,9)/8:0); PA(20:3(5Z,11Z,14Z)-O(8,9)/a-13:0); PA(20:3(5Z,11Z,14Z)-O(8,9)/a-15:0); PA(20:3(5Z,11Z,14Z)-O(8,9)/a-17:0); PA(20:3(5Z,11Z,14Z)-O(8,9)/a-21:0); PA(20:3(5Z,11Z,14Z)-O(8,9)/a-25:0); PA(20:3(5Z,11Z,14Z)-O(8,9)/i-12:0); PA(20:3(5Z,11Z,14Z)-O(8,9)/i-13:0); PA(20:3(5Z,11Z,14Z)-O(8,9)/i-14:0); PA(20:3(5Z,11Z,14Z)-O(8,9)/i-15:0); PA(20:3(5Z,11Z,14Z)-O(8,9)/i-16:0); PA(20:3(5Z,11Z,14Z)-O(8,9)/i-17:0); PA(20:3(5Z,11Z,14Z)-O(8,9)/i-18:0); PA(20:3(5Z,11Z,14Z)-O(8,9)/i-19:0); PA(20:3(5Z,11Z,14Z)-O(8,9)/i-20:0); PA(20:3(5Z,11Z,14Z)-O(8,9)/i-21:0); PA(20:3(5Z,11Z,14Z)-O(8,9)/i-22:0); PA(20:3(5Z,11Z,14Z)-O(8,9)/i-24:0); PA(20:3(5Z,11Z,14Z)-O(8,9)/P-16:0); PA(20:3(5Z,8Z,11Z)-O(14R,15S)/10:0); PA(20:3(5Z,8Z,11Z)-O(14R,15S)/12:0); PA(20:3(5Z,8Z,11Z)-O(14R,15S)/13:0); PA(20:3(5Z,8Z,11Z)-O(14R,15S)/14:0); PA(20:3(5Z,8Z,11Z)-O(14R,15S)/14:1(9Z)); PA(20:3(5Z,8Z,11Z)-O(14R,15S)/15:0); PA(20:3(5Z,8Z,11Z)-O(14R,15S)/16:0); PA(20:3(5Z,8Z,11Z)-O(14R,15S)/16:1(9Z)); PA(20:3(5Z,8Z,11Z)-O(14R,15S)/17:0); PA(20:3(5Z,8Z,11Z)-O(14R,15S)/18:0); PA(20:3(5Z,8Z,11Z)-O(14R,15S)/18:1(11Z)); PA(20:3(5Z,8Z,11Z)-O(14R,15S)/18:1(9Z)); PA(20:3(5Z,8Z,11Z)-O(14R,15S)/18:2(9Z,11Z)); PA(20:3(5Z,8Z,11Z)-O(14R,15S)/18:2(9Z,12Z)); PA(20:3(5Z,8Z,11Z)-O(14R,15S)/18:3(6Z,9Z,12Z)); PA(20:3(5Z,8Z,11Z)-O(14R,15S)/18:3(9Z,12Z,15Z)); PA(20:3(5Z,8Z,11Z)-O(14R,15S)/18:4(6Z,9Z,12Z,15Z)); PA(20:3(5Z,8Z,11Z)-O(14R,15S)/19:0); PA(20:3(5Z,8Z,11Z)-O(14R,15S)/19:2(10Z,13Z))

Protein: Diacylglycerol kinase theta (gene DGKQ, UniProt P52824, HMDBP00220, locus 4p16.3); also called DAG kinase theta, DGK-theta, Diglyceride kinase theta (part 5 of 13)